Pathway: 2-Oxocarboxylic acid metabolism - Mesorhizobium ciceri biovar biserrulae
KEGG pathway mci01210
Organism: Mesorhizobium ciceri biovar biserrulae (Prokaryotes > Bacteria > Alphaproteobacteria > Mesorhizobium)
Projected from a reference pathway through KEGG orthologs, so not all of it need apply to this organism.
Class: Pathway map

[Valine/isoleucine biosynthesis, pyruvate => valine / 2-oxobutanoate => isoleucine (module M00019, complete in this genome)]
Step 1: Pyruvate => (S)-2-Acetolactate. (S)-2-Acetolactate + CO2 <=> 2 Pyruvate (R00226, EC 2.2.1.6). Catalysed by acetolactate synthase I/II/III large subunit: Mesci_0314, Mesci_1514, Mesci_2576, Mesci_3112, Mesci_3212, Mesci_3241, Mesci_5249; acetolactate synthase I/III small subunit: Mesci_3242.
Step 2: (S)-2-Acetolactate <=> 3-Hydroxy-3-methyl-2-oxobutanoic acid (R05071, EC 1.1.1.86). Catalysed by ketol-acid reductoisomerase: Mesci_3259.
Step 3: 3-Hydroxy-3-methyl-2-oxobutanoic acid => (R)-2,3-Dihydroxy-3-methylbutanoate. (R)-2,3-Dihydroxy-3-methylbutanoate + NADP+ <=> 3-Hydroxy-3-methyl-2-oxobutanoic acid + NADPH + H+ (R04440, EC 1.1.1.86). Catalysed by ketol-acid reductoisomerase: Mesci_3259.
* Alternative to steps 2-3: (S)-2-Acetolactate => (R)-2,3-Dihydroxy-3-methylbutanoate. (R)-2,3-Dihydroxy-3-methylbutanoate + NADP+ <=> (S)-2-Acetolactate + NADPH + H+ (R04439, EC 1.1.1.86). Catalysed by ketol-acid reductoisomerase: Mesci_3259.
Step 4: (R)-2,3-Dihydroxy-3-methylbutanoate => 3-Methyl-2-oxobutanoic acid. (R)-2,3-Dihydroxy-3-methylbutanoate <=> 3-Methyl-2-oxobutanoic acid + H2O (R04441, EC 4.2.1.9). Catalysed by dihydroxy-acid dehydratase: Mesci_0165, Mesci_3483.
Step 5: 3-Methyl-2-oxobutanoic acid <=> L-Valine. L-Valine + 2-Oxoglutarate <=> 3-Methyl-2-oxobutanoic acid + L-Glutamate (R01214, EC 2.6.1.42). Catalysed by branched-chain amino acid aminotransferase: Mesci_2177, Mesci_4909.
Step 6: New starting compound: 2-Oxobutanoate => (S)-2-Aceto-2-hydroxybutanoate. Pyruvate + 2-Oxobutanoate <=> (S)-2-Aceto-2-hydroxybutanoate + CO2 (R08648, EC 2.2.1.6). Catalysed by acetolactate synthase I/II/III large subunit: Mesci_0314, Mesci_1514, Mesci_2576, Mesci_3112, Mesci_3212, Mesci_3241, Mesci_5249; acetolactate synthase I/III small subunit: Mesci_3242.
Step 7: (S)-2-Aceto-2-hydroxybutanoate <=> (R)-3-Hydroxy-3-methyl-2-oxopentanoate (R05069, EC 1.1.1.86). Catalysed by ketol-acid reductoisomerase: Mesci_3259.
Step 8: (R)-3-Hydroxy-3-methyl-2-oxopentanoate => (R)-2,3-Dihydroxy-3-methylpentanoate. (R)-2,3-Dihydroxy-3-methylpentanoate + NADP+ <=> (R)-3-Hydroxy-3-methyl-2-oxopentanoate + NADPH + H+ (R05068, EC 1.1.1.86). Catalysed by ketol-acid reductoisomerase: Mesci_3259.
Step 9: (R)-2,3-Dihydroxy-3-methylpentanoate => (S)-3-Methyl-2-oxopentanoic acid. (R)-2,3-Dihydroxy-3-methylpentanoate <=> (S)-3-Methyl-2-oxopentanoic acid + H2O (R05070, EC 4.2.1.9). Catalysed by dihydroxy-acid dehydratase: Mesci_0165, Mesci_3483.
Step 10: (S)-3-Methyl-2-oxopentanoic acid <=> L-Isoleucine. L-Isoleucine + 2-Oxoglutarate <=> (S)-3-Methyl-2-oxopentanoic acid + L-Glutamate (R02199, EC 2.6.1.42). Catalysed by branched-chain amino acid aminotransferase: Mesci_2177, Mesci_4909.

[Citrate cycle, first carbon oxidation, oxaloacetate => 2-oxoglutarate (module M00010, complete in this genome)]
Step 1: Oxaloacetate + Acetyl-CoA => Citrate. Citrate + CoA <=> Acetyl-CoA + H2O + Oxaloacetate (R00351, EC 2.3.3.1). Catalysed by citrate synthase: Mesci_1331, Mesci_1332, Mesci_3969.
Step 2: Citrate => Isocitrate. Citrate <=> cis-Aconitate + H2O (R01325, EC 4.2.1.3). Catalysed by aconitate hydratase A / 2-methylisocitrate dehydratase: Mesci_0969. Then: Isocitrate <=> cis-Aconitate + H2O (R01900, EC 4.2.1.3). Catalysed by aconitate hydratase A / 2-methylisocitrate dehydratase: Mesci_0969. Alternatively: Citrate <=> Isocitrate (R01324, EC 4.2.1.3). Catalysed by aconitate hydratase A / 2-methylisocitrate dehydratase: Mesci_0969.
Step 3: Isocitrate => 2-Oxoglutarate. Isocitrate + NADP+ <=> Oxalosuccinate + NADPH + H+ (R01899, EC 1.1.1.42). Catalysed by isocitrate dehydrogenase: Mesci_4376. Then: Oxalosuccinate <=> 2-Oxoglutarate + CO2 (R00268, EC 1.1.1.42). Catalysed by isocitrate dehydrogenase: Mesci_4376. Alternatively: Isocitrate + NADP+ <=> 2-Oxoglutarate + CO2 + NADPH + H+ (R00267, EC 1.1.1.42). Catalysed by isocitrate dehydrogenase: Mesci_4376.

[Ornithine biosynthesis, glutamate => ornithine (module M00028, complete in this genome)]
Step 1: L-Glutamate => N-Acetyl-L-glutamate. Acetyl-CoA + L-Glutamate <=> CoA + N-Acetyl-L-glutamate (R00259, EC 2.3.1.1). Catalysed by glutamate N-acetyltransferase / amino-acid N-acetyltransferase: Mesci_1595; N-acetylglutamate synthase: Mesci_4429.
Step 2: N-Acetyl-L-glutamate => N-Acetyl-L-glutamate 5-phosphate. ATP + N-Acetyl-L-glutamate <=> ADP + N-Acetyl-L-glutamate 5-phosphate (R02649, EC 2.7.2.8). Catalysed by acetylglutamate kinase: Mesci_0621.
Step 3: N-Acetyl-L-glutamate 5-phosphate => N-Acetyl-L-glutamate 5-semialdehyde. N-Acetyl-L-glutamate 5-semialdehyde + Orthophosphate + NADP+ <=> N-Acetyl-L-glutamate 5-phosphate + NADPH + H+ (R03443, EC 1.2.1.38). Catalysed by N-acetyl-gamma-glutamyl-phosphate reductase: Mesci_4441.
Step 4: N-Acetyl-L-glutamate 5-semialdehyde => N-Acetylornithine. N-Acetylornithine + 2-Oxoglutarate <=> N-Acetyl-L-glutamate 5-semialdehyde + L-Glutamate (R02283, EC 2.6.1.11). Catalysed by acetylornithine/N-succinyldiaminopimelate aminotransferase: Mesci_5987.
Step 5: N-Acetylornithine => L-Ornithine. N-Acetylornithine + H2O <=> Acetate + L-Ornithine (R00669, EC 3.5.1.16). Catalysed by acetylornithine deacetylase: Mesci_2377, Mesci_2635, Mesci_5240. Alternatively: N-Acetylornithine + L-Glutamate <=> L-Ornithine + N-Acetyl-L-glutamate (R02282, EC 2.3.1.35). Catalysed by glutamate N-acetyltransferase / amino-acid N-acetyltransferase: Mesci_1595.

[Leucine biosynthesis, 2-oxoisovalerate => 2-oxoisocaproate (module M00432, complete in this genome)]
Step 1: 3-Methyl-2-oxobutanoic acid + Acetyl-CoA => alpha-Isopropylmalate. alpha-Isopropylmalate + CoA <=> Acetyl-CoA + 3-Methyl-2-oxobutanoic acid + H2O (R01213, EC 2.3.3.13). Catalysed by 2-isopropylmalate synthase: Mesci_2085, Mesci_4792.
Step 2: alpha-Isopropylmalate => (2R,3S)-3-Isopropylmalate. alpha-Isopropylmalate <=> 2-Isopropylmaleate + H2O (R03968, EC 4.2.1.33). Catalysed by 3-isopropylmalate/(R)-2-methylmalate dehydratase large subunit: Mesci_1009; 3-isopropylmalate/(R)-2-methylmalate dehydratase small subunit: Mesci_0927. Then: (2R,3S)-3-Isopropylmalate <=> 2-Isopropylmaleate + H2O (R04001, EC 4.2.1.33). Catalysed by 3-isopropylmalate/(R)-2-methylmalate dehydratase large subunit: Mesci_1009; 3-isopropylmalate/(R)-2-methylmalate dehydratase small subunit: Mesci_0927.
Step 3: (2R,3S)-3-Isopropylmalate => 4-Methyl-2-oxopentanoate. (2R,3S)-3-Isopropylmalate + NAD+ <=> (2S)-2-Isopropyl-3-oxosuccinate + NADH + H+ (R04426, EC 1.1.1.85). Catalysed by 3-isopropylmalate dehydrogenase: Mesci_0931, Mesci_5396. Then: 4-Methyl-2-oxopentanoate + CO2 <=> (2S)-2-Isopropyl-3-oxosuccinate (R01652). Non-enzymatic.

[Ectoine biosynthesis, aspartate => ectoine (module M00033, partly present)]
Step 1: L-Aspartate => 4-Phospho-L-aspartate. ATP + L-Aspartate <=> ADP + 4-Phospho-L-aspartate (R00480, EC 2.7.2.4). Catalysed by aspartate kinase: Mesci_1612.
Step 2: 4-Phospho-L-aspartate => L-Aspartate 4-semialdehyde. L-Aspartate 4-semialdehyde + Orthophosphate + NADP+ <=> 4-Phospho-L-aspartate + NADPH + H+ (R02291, EC 1.2.1.11). Catalysed by aspartate-semialdehyde dehydrogenase: Mesci_0935.
Step 3: L-Aspartate 4-semialdehyde => L-2,4-Diaminobutanoate. L-Glutamate + L-Aspartate 4-semialdehyde <=> 2-Oxoglutarate + L-2,4-Diaminobutanoate (R06977, EC 2.6.1.76). Catalysed by diaminobutyrate-2-oxoglutarate transaminase: Mesci_5780.
Step 4: L-2,4-Diaminobutanoate => N(gamma)-Acetyldiaminobutyrate. Reaction R06978. No gene is listed for this step.
Step 5: N(gamma)-Acetyldiaminobutyrate => Ectoine. Reaction R06979. No gene is listed for this step.

[Isoleucine biosynthesis, pyruvate => 2-oxobutanoate (module M00535, partly present)]
Step 1: Pyruvate => (R)-2-Methylmalate. Reaction R07399. No gene is listed for this step.
Step 2: (R)-2-Methylmalate => 2-Methylmaleate. (R)-2-Methylmalate <=> 2-Methylmaleate + H2O (R03896, EC 4.2.1.35). Catalysed by 3-isopropylmalate/(R)-2-methylmalate dehydratase large subunit: Mesci_1009; 3-isopropylmalate/(R)-2-methylmalate dehydratase small subunit: Mesci_0927.
Step 3: 2-Methylmaleate => D-erythro-3-Methylmalate. 2-Methylmaleate + H2O <=> D-erythro-3-Methylmalate (R03898, EC 4.2.1.35). Catalysed by 3-isopropylmalate/(R)-2-methylmalate dehydratase large subunit: Mesci_1009; 3-isopropylmalate/(R)-2-methylmalate dehydratase small subunit: Mesci_0927.
Step 4: D-erythro-3-Methylmalate => 2-Oxobutanoate. 2-Oxobutanoate + CO2 + NADH + H+ <=> D-erythro-3-Methylmalate + NAD+ (R00994, EC 1.1.1.85). Catalysed by 3-isopropylmalate dehydrogenase: Mesci_0931, Mesci_5396.

[Further reactions]
* Links 2-Oxoglutarate + L-Phenylalanine and L-Glutamate + Phenylpyruvate. L-Phenylalanine + 2-Oxoglutarate <=> Phenylpyruvate + L-Glutamate (R00694, EC 2.6.1.1). Catalysed by aspartate aminotransferase: Mesci_2249, Mesci_2573, Mesci_6223; aspartate aminotransferase: Mesci_3715.
* Links 2-Oxoglutarate + L-Tyrosine and L-Glutamate + 3-(4-Hydroxyphenyl)pyruvate. L-Tyrosine + 2-Oxoglutarate <=> 3-(4-Hydroxyphenyl)pyruvate + L-Glutamate (R00734, EC 2.6.1.1). Catalysed by aspartate aminotransferase: Mesci_2249, Mesci_2573, Mesci_6223; aspartate aminotransferase: Mesci_3715.
* 2-Oxoglutarate => Succinyl-CoA. 2-Oxoglutarate + CoA + NAD+ <=> Succinyl-CoA + CO2 + NADH + H+ (R08549, EC 1.2.1.105). Catalysed by 2-oxoglutarate dehydrogenase E1 component: Mesci_0991; dihydrolipoyl dehydrogenase: Mesci_0884, Mesci_0995, Mesci_3699; 2-oxoglutarate dehydrogenase E2 component (dihydrolipoamide succinyltransferase): Mesci_0992.
* 2-Oxoadipate => Glutaryl-CoA. 2-Oxoadipate + CoA + NAD+ <=> Glutaryl-CoA + CO2 + NADH + H+ (R01933, EC 1.2.1.-). Catalysed by dihydrolipoyl dehydrogenase: Mesci_0884, Mesci_0995, Mesci_3699; 2-oxoglutarate dehydrogenase E2 component (dihydrolipoamide succinyltransferase): Mesci_0992.
* Pyruvate => Acetyl-CoA. Pyruvate + CoA + NAD+ <=> Acetyl-CoA + CO2 + NADH + H+ (R00209, EC 1.2.1.104). Catalysed by pyruvate dehydrogenase E1 component subunit alpha: Mesci_3695; pyruvate dehydrogenase E1 component subunit beta: Mesci_3696; dihydrolipoyl dehydrogenase: Mesci_0884, Mesci_0995, Mesci_3699; pyruvate dehydrogenase E2 component (dihydrolipoyllysine-residue acetyltransferase): Mesci_1465, Mesci_3697.
* 3-Methyl-2-oxobutanoic acid => 2-Methylpropanoyl-CoA. 3-Methyl-2-oxobutanoic acid + CoA + NAD+ <=> 2-Methylpropanoyl-CoA + CO2 + NADH + H+ (R01210, EC 1.2.1.25). Catalysed by 2-oxoisovalerate dehydrogenase E1 component subunit alpha: Mesci_0881; 2-oxoisovalerate dehydrogenase E1 component subunit beta: Mesci_0882; dihydrolipoyl dehydrogenase: Mesci_0884, Mesci_0995, Mesci_3699; 2-oxoisovalerate dehydrogenase E2 component (dihydrolipoyl transacylase): Mesci_0883; 2-oxoisovalerate dehydrogenase E1 component: Mesci_0257.
* 2-Oxobutanoate <=> (S)-2-Aminobutanoate. (S)-2-Aminobutanoate + 2-Oxoglutarate <=> 2-Oxobutanoate + L-Glutamate (R10991, EC 2.6.1.42). Catalysed by branched-chain amino acid aminotransferase: Mesci_2177, Mesci_4909.
* (S)-3-Methyl-2-oxopentanoic acid => (S)-2-Methylbutanoyl-CoA. (S)-3-Methyl-2-oxopentanoic acid + CoA + NAD+ <=> (S)-2-Methylbutanoyl-CoA + CO2 + NADH + H+ (R03171, EC 1.2.1.25). Catalysed by 2-oxoisovalerate dehydrogenase E1 component subunit alpha: Mesci_0881; 2-oxoisovalerate dehydrogenase E1 component subunit beta: Mesci_0882; dihydrolipoyl dehydrogenase: Mesci_0884, Mesci_0995, Mesci_3699; 2-oxoisovalerate dehydrogenase E2 component (dihydrolipoyl transacylase): Mesci_0883; 2-oxoisovalerate dehydrogenase E1 component: Mesci_0257.
* Oxaloacetate <=> L-Aspartate. L-Aspartate + 2-Oxoglutarate <=> Oxaloacetate + L-Glutamate (R00355, EC 2.6.1.1). Catalysed by aspartate aminotransferase: Mesci_2249, Mesci_2573, Mesci_6223; aspartate aminotransferase: Mesci_3715.
* alpha-Isopropylmalate => (2R,3S)-3-Isopropylmalate. (2R,3S)-3-Isopropylmalate <=> alpha-Isopropylmalate (R10170, EC 4.2.1.33). Catalysed by 3-isopropylmalate/(R)-2-methylmalate dehydratase large subunit: Mesci_1009; 3-isopropylmalate/(R)-2-methylmalate dehydratase small subunit: Mesci_0927.
* (2R,3S)-3-Isopropylmalate => 4-Methyl-2-oxopentanoate. (2R,3S)-3-Isopropylmalate + NAD+ <=> 4-Methyl-2-oxopentanoate + CO2 + NADH + H+ (R10052, EC 1.1.1.85). Catalysed by 3-isopropylmalate dehydrogenase: Mesci_0931, Mesci_5396.
* 4-Methyl-2-oxopentanoate <=> L-Leucine. L-Leucine + 2-Oxoglutarate <=> 4-Methyl-2-oxopentanoate + L-Glutamate (R01090, EC 2.6.1.42). Catalysed by branched-chain amino acid aminotransferase: Mesci_2177, Mesci_4909.
* 4-Methyl-2-oxopentanoate => 3-Methylbutanoyl-CoA. 4-Methyl-2-oxopentanoate + CoA + NAD+ <=> 3-Methylbutanoyl-CoA + CO2 + NADH + H+ (R01651, EC 1.2.1.25). Catalysed by 2-oxoisovalerate dehydrogenase E1 component subunit alpha: Mesci_0881; 2-oxoisovalerate dehydrogenase E1 component subunit beta: Mesci_0882; dihydrolipoyl dehydrogenase: Mesci_0884, Mesci_0995, Mesci_3699; 2-oxoisovalerate dehydrogenase E2 component (dihydrolipoyl transacylase): Mesci_0883; 2-oxoisovalerate dehydrogenase E1 component: Mesci_0257.
* L-Alanine <=> Pyruvate. L-Alanine + Glyoxylate <=> Pyruvate + Glycine (R00369, EC 2.6.1.44). Catalysed by alanine-glyoxylate transaminase / serine-glyoxylate transaminase / serine-pyruvate transaminase: Mesci_2041.
* 2-(2'-Methylthio)ethylmalic acid <=> 3-(2'-Methylthio)ethylmalic acid (R08620, EC 4.2.1.170). Catalysed by 3-isopropylmalate/(R)-2-methylmalate dehydratase large subunit: Mesci_1009.
* Links 2-Oxo-5-methylthiopentanoic acid and Homomethionine. 2-Oxo-5-methylthiopentanoic acid + L-Amino acid <=> Homomethionine + 2-Oxo acid (R08622, EC 2.6.1.-). Catalysed by branched-chain amino acid aminotransferase: Mesci_2177, Mesci_4909.
* 2-(3'-Methylthio)propylmalic acid <=> 3-(3'-Methylthio)propylmalic acid (R08624, EC 4.2.1.170). Catalysed by 3-isopropylmalate/(R)-2-methylmalate dehydratase large subunit: Mesci_1009.
* Links 2-Oxo-6-methylthiohexanoic acid and Dihomomethionine. 2-Oxo-6-methylthiohexanoic acid + L-Amino acid <=> Dihomomethionine + 2-Oxo acid (R08626, EC 2.6.1.-). Catalysed by branched-chain amino acid aminotransferase: Mesci_2177, Mesci_4909.
* 2-(4'-Methylthio)butylmalic acid <=> 3-(4'-Methylthio)butylmalic acid (R08628, EC 4.2.1.170). Catalysed by 3-isopropylmalate/(R)-2-methylmalate dehydratase large subunit: Mesci_1009.
* 2-(5'-Methylthio)pentylmalic acid <=> 3-(5'-Methylthio)pentylmalic acid (R08634, EC 4.2.1.170). Catalysed by 3-isopropylmalate/(R)-2-methylmalate dehydratase large subunit: Mesci_1009.
* 2-(6'-Methylthio)hexylmalic acid <=> 3-(6'-Methylthio)hexylmalic acid (R08641, EC 4.2.1.170). Catalysed by 3-isopropylmalate/(R)-2-methylmalate dehydratase large subunit: Mesci_1009.
* 2-(7'-Methylthio)heptylmalic acid <=> 3-(7'-Methylthio)heptylmalic acid (R08645, EC 4.2.1.170). Catalysed by 3-isopropylmalate/(R)-2-methylmalate dehydratase large subunit: Mesci_1009.

[Modules complete in this genome]
* Valine/isoleucine biosynthesis, pyruvate => valine / 2-oxobutanoate => isoleucine (M00019)
* Ornithine biosynthesis, glutamate => ornithine (M00028)
* Citrate cycle, first carbon oxidation, oxaloacetate => 2-oxoglutarate (M00010)
* Citrate cycle, second carbon oxidation, 2-oxoglutarate => oxaloacetate (M00011)
* Leucine biosynthesis, 2-oxoisovalerate => 2-oxoisocaproate (M00432)
* Pyruvate oxidation, pyruvate => acetyl-CoA (M00307)
